Sulfur metabolism in an organism or community that the file does not name
Subsystem of S_typhimurium_LT2 (behzadk/ParaGEM), a genome-scale metabolic model of an organism or community that the file does not name. It holds 4 reactions and 4 genes.
The model file names no subsystems; reactions are grouped by the subsystem or pathway that their identifiers have in BiGG, VMH, KEGG or MetaCyc, so a group may be only a fragment of its pathway.

- Reduced FMN + O2 + Taurine → Aminoacetaldehyde + FMN + H+ + H2O + Sulfite in the cytosol. FMNH2 dependent monooxygenase, no gene assigned.
- Aminoacetaldehyde + H2O + NAD+ → Glycine + 2 H+ + NADH in the cytosol. Aminoacetaldehyde oxidation, encoded by AAL21544_1 or AAL22539_1.
- 5 H+ + 3 NADPH + Sulfite → 3 H2O + Hydrogen sulfide + 3 NADP+ in the cytosol. Sulfite reductase (NADPH2) (EC 1.8.1.2), encoded by AAL21827_1 and AAL21828_1.
- 3 H2O + 3 NADP+ + Methanethiol ⇌ 4 H+ + Methanesulfonate + 3 NADPH in the cytosol. Metanesulfonate reductase  NADPH2 (EC 1.8.2.2), no gene assigned.

Genes: AAL21544_1, AAL22539_1, AAL21827_1, AAL21828_1